# DNA replication - Orientia tsutsugamushi Ikeda
KEGG pathway ott03030
Organism: Orientia tsutsugamushi Ikeda (Prokaryotes > Bacteria > Alphaproteobacteria > Orientia)
The steps and any description are KEGG's general ones. This genome's genes are matched to them by orthology.
Class: Genetic Information Processing > Replication and repair

A complex network of interacting proteins and enzymes is required for DNA replication. Generally, DNA replication follows a multistep enzymatic pathway. At the DNA replication fork, a DNA helicase (DnaB or MCM complex) precedes the DNA synthetic machinery and unwinds the duplex parental DNA in cooperation with the SSB or RPA. On the leading strand, replication occurs continuously in a 5 to 3 direction, whereas on the lagging strand, DNA replication occurs discontinuously by synthesis and joining of short Okazaki fragments. In prokaryotes, the leading strand replication apparatus consists of a DNA polymerase (pol III core), a sliding clamp (beta), and a clamp loader (gamma delta complex). The DNA primase (DnaG) is needed to form RNA primers. Normally, during replication of the lagging-strand DNA template, an RNA primer is removed either by an RNase H or by the 5 to 3 exonuclease activity of DNA pol I, and the DNA ligase joins the Okazaki fragments. In eukaryotes, three DNA polymerases (alpha, delta, and epsilon) have been identified. DNA primase forms a permanent complex with DNA polymerase alpha. PCNA and RFC function as a clamp and a clamp loader. FEN 1 and RNase H1 remove the RNA from the Okazaki fragments and DNA ligase I joins the DNA.

## Genes
  dnaQ (OTT_0746): DNA polymerase III epsilon chain [K02342; EC 2.7.7.7]
  dnaE (OTT_1393): DNA polymerase III alpha chain [K02337; EC 2.7.7.7]
  dnaX (OTT_1740): DNA polymerase III gamma and tau chains [K02343; EC 2.7.7.7]
  holB (OTT_1863): DNA polymerase III delta subunit [K02341; EC 2.7.7.7]
  OTT_0244: hypothetical protein [K02340; EC 2.7.7.7]
  holC (OTT_1355): DNA polymerase III chi subunit HolC [K02339; EC 2.7.7.7]
  dnaN (OTT_1572): DNA polymerase III beta chain [K02338; EC 2.7.7.7]
  OTT_0256: replicative DNA helicase, DnaB [K02314; EC 5.6.2.3]
  OTT_1854: replicative DNA helicase [K02314; EC 5.6.2.3]
  OTT_0166: replicative DNA helicase [K02314; EC 5.6.2.3]
  OTT_0888: replicative DNA helicase [K02314; EC 5.6.2.3]
  OTT_0980: replicative DNA helicase [K02314; EC 5.6.2.3]
  OTT_1033: replicative DNA helicase [K02314; EC 5.6.2.3]
  OTT_0758: replicative DNA helicase [K02314; EC 5.6.2.3]
  OTT_1116: replicative DNA helicase [K02314; EC 5.6.2.3]
  OTT_1731: replicative DNA helicase [K02314; EC 5.6.2.3]
  OTT_1698: replicative DNA helicase [K02314; EC 5.6.2.3]
  OTT_1464: replicative DNA helicase [K02314; EC 5.6.2.3]
  OTT_0252: replicative DNA helicase [K02314; EC 5.6.2.3]
  OTT_0270: replicative DNA helicase [K02314; EC 5.6.2.3]
  OTT_0290: replicative DNA helicase [K02314; EC 5.6.2.3]
  OTT_0314: replicative DNA helicase [K02314; EC 5.6.2.3]
  OTT_0563: replicative DNA helicase [K02314; EC 5.6.2.3]
  OTT_0453: replicative DNA helicase [K02314; EC 5.6.2.3]
  dnaG (OTT_0279): DNA primase [K02316; EC 2.7.7.101]
  ssb (OTT_0731): single-strand binding protein [K03111]
  rnhA (OTT_1250): ribonuclease H [K03469; EC 3.1.26.4]
  rnhB (OTT_1624): ribonuclease HII [K03470; EC 3.1.26.4]
  lig (OTT_1940): DNA ligase [K01972; EC 6.5.1.2]
